Rhodosporidium toruloides-GEM_v1.3.0 (ranaabarghout/kinGEMs): Glutathione metabolism
Organism: Rhodotorula toruloides NP11
30 reactions and 26 genes.
The model file names no subsystems; reactions are grouped by the subsystem or pathway that their identifiers have in BiGG, VMH, KEGG or MetaCyc, so a group may be only a fragment of its pathway.

reaction | equation | compartment | EC | gene rule | PMID
isocitrate dehydrogenase (NADP+), peroxisomal | isocitrate + NADP(+) -> 2-oxoglutarate + CO2 + NADPH | peroxisome | 1.1.1.42 | RHTO_04315 | -
ornithine decarboxylase | H+ + ornithine -> CO2 + putrescine | cytoplasm | 4.1.1.17 | RHTO_05034 | -
spermidine synthase | putrescine + S-adenosylmethioninamine -> 5'-S-methyl-5'-thioadenosine + H+ + spermidine | cytoplasm | 2.5.1.16 | RHTO_04540 | -
spermine synthase | S-adenosylmethioninamine + spermidine -> 5'-S-methyl-5'-thioadenosine + H+ + spermine | cytoplasm | 2.5.1.22 | RHTO_04540 | -
ribonucleotide reductase | ADP + TRX1 -> dADP + H2O + TRX1 disulphide | cytoplasm | 1.17.4.1 | RHTO_01070 or RHTO_04356 or RHTO_06445 | -
ribonucleotide reductase | ADP + TRX1 -> dADP + H2O + TRX1 disulphide | nucleus | 1.17.4.1 | RHTO_01070 or RHTO_04356 or RHTO_06445 | -
ribonucleotide reductase | CDP + TRX1 -> dCDP + H2O + TRX1 disulphide | cytoplasm | 1.17.4.1 | RHTO_01070 or RHTO_04356 or RHTO_06445 | -
ribonucleotide reductase | CDP + TRX1 -> dCDP + H2O + TRX1 disulphide | nucleus | 1.17.4.1 | RHTO_01070 or RHTO_04356 or RHTO_06445 | -
ribonucleotide reductase | GDP + TRX1 -> dGDP + H2O + TRX1 disulphide | cytoplasm | 1.17.4.1 | RHTO_01070 or RHTO_04356 or RHTO_06445 | -
ribonucleotide reductase | GDP + TRX1 -> dGDP + H2O + TRX1 disulphide | nucleus | 1.17.4.1 | RHTO_01070 or RHTO_04356 or RHTO_06445 | -
thioredoxin reductase (NADPH) | H+ + NADPH + TRX1 disulphide -> NADP(+) + TRX1 | mitochondrion | 1.8.1.7, 1.8.1.9 | (RHTO_05321 and RHTO_06693) or (RHTO_05321 and RHTO_03104) | -
isocitrate dehydrogenase | isocitrate + NADP(+) -> 2-oxoglutarate + CO2 + NADPH | mitochondrion | 1.1.1.42 | RHTO_04315 | -
Glutathione S-transferase 1 (EC 2.5.1.18) (GST-I) | RX + glutathione -> HX + R-S-glutathione | endoplasmic reticulum | 2.5.1.18 | RHTO_00450 | -
5-oxo-L-proline amidohydrolase (ATP-hydrolysing) | ATP + 2 H2O + 5-oxo-L-proline -> ADP + H+ + L-glutamate + phosphate | cytoplasm | 3.5.2.9 | RHTO_02952 or RHTO_04009 or RHTO_04010 or RHTO_05313 | -
gamma-glutamylcysteine synthetase | ATP + L-cysteine + L-glutamate -> ADP + H+ + L-gamma-glutamyl-L-cysteine + phosphate | cytoplasm | 6.3.2.2 | RHTO_06095 | -
glutathione synthetase | ATP + L-gamma-glutamyl-L-cysteine + L-glycine -> ADP + glutathione + H+ + phosphate | cytoplasm | 6.3.2.3 | RHTO_07794 | -
g-glutamyltransferase | glutathione + L-alanine -> L-cysteinylglycine + L-gamma-glutamyl-L-alanine | cytoplasm | 2.3.2.2, 3.4.19.13 | RHTO_07703 | -
L-cysteinylglycine dipeptidase | H2O + L-cysteinylglycine -> L-cysteine + L-glycine | cytoplasm | 3.4.13.- | RHTO_06921 | -
glutathione peridoxase | 2 glutathione + hydrogen peroxide -> glutathione disulfide + 2 H2O | cytoplasm | 1.11.1.15, 1.11.1.9 | RHTO_00225 or RHTO_07569 | -
glutathione oxidoreductase | glutathione disulfide + H+ + NADPH -> 2 glutathione + NADP(+) | cytoplasm | 1.8.1.7 | (RHTO_04201 and RHTO_03104) or (RHTO_05219 and RHTO_03104) | -
Glutathione S-transferase 1 (EC 2.5.1.18) (GST-I) | glutathione + RX -> HX + R-S-glutathione | cytoplasm | 2.5.1.18 | RHTO_00710 | -
glutathione gamma-glutamylaminopeptidase | glutathione + H2O -> L-cysteinylglycine + L-glutamate | cytoplasm | 3.4.19.13 | RHTO_06762 | -
glucose 6-phosphate dehydrogenase | D-glucose 6-phosphate + NADP(+) -> 6-O-phosphono-D-glucono-1,5-lactone + H+ + NADPH | cytoplasm | 1.1.1.49 | RHTO_07853 | -
isocitrate dehydrogenase (NADP) | isocitrate + NADP(+) -> 2-oxoglutarate + CO2 + NADPH | cytoplasm | 1.1.1.42 | RHTO_04315 | -
phosphogluconate dehydrogenase | 6-phospho-D-gluconate + NADP(+) -> CO2 + D-ribulose 5-phosphate + NADPH | cytoplasm | 1.1.1.44 | RHTO_02788 | -
Glutathione S-transferase omega-like 2 (EC 2.5.1.18) (Extracellular mutant protein 4) (Glutathione-dependent dehydroascorbate reductase) (EC 1.8.5.1) | RX + glutathione -> HX + R-S-glutathione | peroxisome | 2.5.1.18 | RHTO_00710 | -
Cys-Gly metallodipeptidase DUG1 (EC 3.4.13.-) (Deficient in utilization of glutathione protein 1) (GSH degradosomal complex subunit DUG1) | H2O + R-S-Cysteinylglycine -> L-glycine + S-Substituted L-cysteine | cytoplasm | 3.4.13.- | RHTO_06921 | -
5-oxo-L-proline amidohydrolase (ATP-hydrolysing) | 5-oxoproline + ATP + 2 H2O -> ADP + L-glutamate + phosphate | cytoplasm | 3.5.2.9 | RHTO_02952 or RHTO_04009 or RHTO_04010 or RHTO_05313 | -
glutathione oxidoreductase | glutathione disulfide + H+ + NADPH -> 2 glutathione + NADP(+) | mitochondrion | 1.8.1.7 | RHTO_04201 and RHTO_03104 | -
glutathione peroxidase, mitochondria | 2 glutathione + hydrogen peroxide -> glutathione disulfide + 2 H2O | mitochondrion | - | RHTO_04201 | -